# Biosynthesis of amino acids - Mucilaginibacter ginkgonis
KEGG pathway mgik01230
Organism: Mucilaginibacter ginkgonis (Prokaryotes > Bacteria > Bacteroidota > Mucilaginibacter)
Projected from a reference pathway through KEGG orthologs, so not all of it need apply to this organism.
Class: Pathway map

[Valine/isoleucine biosynthesis, pyruvate => valine / 2-oxobutanoate => isoleucine (module M00019, complete in this genome)]
Step 1: Pyruvate => (S)-2-Acetolactate. (S)-2-Acetolactate + CO2 <=> 2 Pyruvate (R00226, EC 2.2.1.6). Catalysed by acetolactate synthase I/II/III large subunit: ilvB (GO620_013080); acetolactate synthase I/III small subunit: ilvN (GO620_013085).
Step 2: (S)-2-Acetolactate <=> 3-Hydroxy-3-methyl-2-oxobutanoic acid (R05071, EC 1.1.1.86). Catalysed by ketol-acid reductoisomerase: ilvC (GO620_013090).
Step 3: 3-Hydroxy-3-methyl-2-oxobutanoic acid => (R)-2,3-Dihydroxy-3-methylbutanoate. (R)-2,3-Dihydroxy-3-methylbutanoate + NADP+ <=> 3-Hydroxy-3-methyl-2-oxobutanoic acid + NADPH + H+ (R04440, EC 1.1.1.86). Catalysed by ketol-acid reductoisomerase: ilvC.
- Alternative to steps 2-3: (S)-2-Acetolactate => (R)-2,3-Dihydroxy-3-methylbutanoate. (R)-2,3-Dihydroxy-3-methylbutanoate + NADP+ <=> (S)-2-Acetolactate + NADPH + H+ (R04439, EC 1.1.1.86). Catalysed by ketol-acid reductoisomerase: ilvC.
Step 4: (R)-2,3-Dihydroxy-3-methylbutanoate => 3-Methyl-2-oxobutanoic acid. (R)-2,3-Dihydroxy-3-methylbutanoate <=> 3-Methyl-2-oxobutanoic acid + H2O (R04441, EC 4.2.1.9). Catalysed by dihydroxy-acid dehydratase: ilvD (GO620_013075).
Step 5: 3-Methyl-2-oxobutanoic acid <=> L-Valine. L-Valine + 2-Oxoglutarate <=> 3-Methyl-2-oxobutanoic acid + L-Glutamate (R01214, EC 2.6.1.42). Catalysed by branched-chain amino acid aminotransferase: GO620_009570, GO620_011275.
Step 6: New starting compound: 2-Oxobutanoate => (S)-2-Aceto-2-hydroxybutanoate. Pyruvate + 2-Oxobutanoate <=> (S)-2-Aceto-2-hydroxybutanoate + CO2 (R08648, EC 2.2.1.6). Catalysed by acetolactate synthase I/II/III large subunit: ilvB; acetolactate synthase I/III small subunit: ilvN.
Step 7: (S)-2-Aceto-2-hydroxybutanoate <=> (R)-3-Hydroxy-3-methyl-2-oxopentanoate (R05069, EC 1.1.1.86). Catalysed by ketol-acid reductoisomerase: ilvC.
Step 8: (R)-3-Hydroxy-3-methyl-2-oxopentanoate => (R)-2,3-Dihydroxy-3-methylpentanoate. (R)-2,3-Dihydroxy-3-methylpentanoate + NADP+ <=> (R)-3-Hydroxy-3-methyl-2-oxopentanoate + NADPH + H+ (R05068, EC 1.1.1.86). Catalysed by ketol-acid reductoisomerase: ilvC.
Step 9: (R)-2,3-Dihydroxy-3-methylpentanoate => (S)-3-Methyl-2-oxopentanoic acid. (R)-2,3-Dihydroxy-3-methylpentanoate <=> (S)-3-Methyl-2-oxopentanoic acid + H2O (R05070, EC 4.2.1.9). Catalysed by dihydroxy-acid dehydratase: ilvD.
Step 10: (S)-3-Methyl-2-oxopentanoic acid <=> L-Isoleucine. L-Isoleucine + 2-Oxoglutarate <=> (S)-3-Methyl-2-oxopentanoic acid + L-Glutamate (R02199, EC 2.6.1.42). Catalysed by branched-chain amino acid aminotransferase: GO620_009570, GO620_011275.

[Histidine biosynthesis, PRPP => histidine (module M00026, complete in this genome)]
Step 1: 5-Phospho-alpha-D-ribose 1-diphosphate => 1-(5-Phospho-D-ribosyl)-ATP. 1-(5-Phospho-D-ribosyl)-ATP + Diphosphate <=> ATP + 5-Phospho-alpha-D-ribose 1-diphosphate (R01071, EC 2.4.2.17). Catalysed by ATP phosphoribosyltransferase: GO620_006185.
Step 2: 1-(5-Phospho-D-ribosyl)-ATP => Phosphoribosyl-AMP. 1-(5-Phospho-D-ribosyl)-ATP + H2O <=> Phosphoribosyl-AMP + Diphosphate (R04035, EC 3.6.1.31). Catalysed by phosphoribosyl-AMP cyclohydrolase / phosphoribosyl-ATP pyrophosphohydrolase: GO620_006145.
Step 3: Phosphoribosyl-AMP => 5-(5-Phospho-D-ribosylaminoformimino)-1-(5-phosphoribosyl)-imidazole-4-carboxamide. Phosphoribosyl-AMP + H2O <=> 5-(5-Phospho-D-ribosylaminoformimino)-1-(5-phosphoribosyl)-imidazole-4-carboxamide (R04037, EC 3.5.4.19). Catalysed by phosphoribosyl-AMP cyclohydrolase / phosphoribosyl-ATP pyrophosphohydrolase: GO620_006145.
Step 4: 5-(5-Phospho-D-ribosylaminoformimino)-1-(5-phosphoribosyl)-imidazole-4-carboxamide <=> N-(5'-Phospho-D-1'-ribulosylformimino)-5-amino-1-(5''-phospho-D-ribosyl)-4-imidazolecarboxamide (R04640, EC 5.3.1.16). Catalysed by phosphoribosylformimino-5-aminoimidazole carboxamide ribotide isomerase: GO620_006155.
Step 5: N-(5'-Phospho-D-1'-ribulosylformimino)-5-amino-1-(5''-phospho-D-ribosyl)-4-imidazolecarboxamide => D-erythro-1-(Imidazol-4-yl)glycerol 3-phosphate. N-(5'-Phospho-D-1'-ribulosylformimino)-5-amino-1-(5''-phospho-D-ribosyl)-4-imidazolecarboxamide + L-Glutamine <=> D-erythro-1-(Imidazol-4-yl)glycerol 3-phosphate + 1-(5'-Phosphoribosyl)-5-amino-4-imidazolecarboxamide + L-Glutamate (R04558, EC 4.3.2.10). Catalysed by imidazole glycerol-phosphate synthase subunit HisF: hisF (GO620_005165), hisF (GO620_006150); imidazole glycerol-phosphate synthase subunit HisH: hisH (GO620_005160), hisH (GO620_006160).
Step 6: D-erythro-1-(Imidazol-4-yl)glycerol 3-phosphate => 3-(Imidazol-4-yl)-2-oxopropyl phosphate. D-erythro-1-(Imidazol-4-yl)glycerol 3-phosphate <=> 3-(Imidazol-4-yl)-2-oxopropyl phosphate + H2O (R03457, EC 4.2.1.19). Catalysed by imidazoleglycerol-phosphate dehydratase / histidinol-phosphatase: hisB (GO620_006165).
Step 7: 3-(Imidazol-4-yl)-2-oxopropyl phosphate => L-Histidinol phosphate. L-Histidinol phosphate + 2-Oxoglutarate <=> 3-(Imidazol-4-yl)-2-oxopropyl phosphate + L-Glutamate (R03243, EC 2.6.1.9). Catalysed by histidinol-phosphate aminotransferase: hisC (GO620_006170).
Step 8: L-Histidinol phosphate => L-Histidinol. L-Histidinol phosphate + H2O <=> L-Histidinol + Orthophosphate (R03013, EC 3.1.3.15). Catalysed by imidazoleglycerol-phosphate dehydratase / histidinol-phosphatase: hisB.
Step 9: L-Histidinol => L-Histidinal. L-Histidinol + NAD+ <=> L-Histidinal + NADH + H+ (R03012, EC 1.1.1.23). Catalysed by histidinol dehydrogenase: hisD (GO620_006180).
Step 10: L-Histidinal => L-Histidine. L-Histidinal + H2O + NAD+ <=> L-Histidine + NADH + H+ (R01163, EC 1.1.1.23). Catalysed by histidinol dehydrogenase: hisD.

[Tryptophan biosynthesis, chorismate => tryptophan (module M00023, complete in this genome)]
Step 1: Chorismate => Anthranilate. Chorismate + Ammonia <=> Anthranilate + Pyruvate + H2O (R00985, EC 4.1.3.27). Catalysed by anthranilate synthase component I: GO620_015430; anthranilate synthase component II: GO620_015425. Alternatively: Chorismate + L-Glutamine <=> Anthranilate + Pyruvate + L-Glutamate (R00986, EC 4.1.3.27). Catalysed by anthranilate synthase component I: GO620_015430; anthranilate synthase component II: GO620_015425.
Step 2: Anthranilate => N-(5-Phospho-D-ribosyl)anthranilate. N-(5-Phospho-D-ribosyl)anthranilate + Diphosphate <=> Anthranilate + 5-Phospho-alpha-D-ribose 1-diphosphate (R01073, EC 2.4.2.18). Catalysed by anthranilate phosphoribosyltransferase: trpD (GO620_005780).
Step 3: N-(5-Phospho-D-ribosyl)anthranilate <=> 1-(2-Carboxyphenylamino)-1-deoxy-D-ribulose 5-phosphate (R03509, EC 5.3.1.24). Catalysed by phosphoribosylanthranilate isomerase: GO620_005785.
Step 4: 1-(2-Carboxyphenylamino)-1-deoxy-D-ribulose 5-phosphate => Indoleglycerol phosphate. 1-(2-Carboxyphenylamino)-1-deoxy-D-ribulose 5-phosphate <=> Indoleglycerol phosphate + CO2 + H2O (R03508, EC 4.1.1.48). Catalysed by indole-3-glycerol phosphate synthase: trpC (GO620_015420).
Step 5: Indoleglycerol phosphate => L-Tryptophan. L-Serine + Indoleglycerol phosphate <=> L-Tryptophan + D-Glyceraldehyde 3-phosphate + H2O (R02722, EC 4.2.1.20). Catalysed by tryptophan synthase alpha chain: GO620_005795; tryptophan synthase beta chain: trpB (GO620_005790).

[Glycolysis, core module involving three-carbon compounds (module M00002, complete in this genome)]
Step 1: Glycerone phosphate <=> D-Glyceraldehyde 3-phosphate. D-Glyceraldehyde 3-phosphate <=> Glycerone phosphate (R01015, EC 5.3.1.1). Catalysed by triosephosphate isomerase (TIM): GO620_009205.
Step 2: D-Glyceraldehyde 3-phosphate <=> 3-Phospho-D-glyceroyl phosphate. D-Glyceraldehyde 3-phosphate + Orthophosphate + NAD+ <=> 3-Phospho-D-glyceroyl phosphate + NADH + H+ (R01061, EC 1.2.1.12). Catalysed by glyceraldehyde 3-phosphate dehydrogenase (phosphorylating): gap (GO620_002955), gap (GO620_015170).
Step 3: 3-Phospho-D-glyceroyl phosphate <=> 3-Phospho-D-glycerate. ATP + 3-Phospho-D-glycerate <=> ADP + 3-Phospho-D-glyceroyl phosphate (R01512, EC 2.7.2.3). Catalysed by phosphoglycerate kinase: GO620_015180.
Step 4: 3-Phospho-D-glycerate <=> 2-Phospho-D-glycerate. 2-Phospho-D-glycerate <=> 3-Phospho-D-glycerate (R01518, EC 5.4.2.11, 5.4.2.12). Catalysed by 2,3-bisphosphoglycerate-dependent phosphoglycerate mutase: gpmA (GO620_005455); 2,3-bisphosphoglycerate-independent phosphoglycerate mutase: GO620_009655.
Step 5: 2-Phospho-D-glycerate <=> Phosphoenolpyruvate. 2-Phospho-D-glycerate <=> Phosphoenolpyruvate + H2O (R00658, EC 4.2.1.11). Catalysed by enolase 1/2/3: eno (GO620_007855).
Step 6: Phosphoenolpyruvate => Pyruvate. ATP + Pyruvate <=> ADP + Phosphoenolpyruvate (R00200, EC 2.7.1.40). Catalysed by pyruvate kinase: pyk (GO620_011780).

[Threonine biosynthesis, aspartate => homoserine => threonine (module M00018, complete in this genome)]
Step 1: L-Aspartate => 4-Phospho-L-aspartate. ATP + L-Aspartate <=> ADP + 4-Phospho-L-aspartate (R00480, EC 2.7.2.4). Catalysed by aspartate kinase: GO620_004940, GO620_007470; bifunctional aspartokinase / homoserine dehydrogenase 1: thrA (GO620_015115).
Step 2: 4-Phospho-L-aspartate => L-Aspartate 4-semialdehyde. L-Aspartate 4-semialdehyde + Orthophosphate + NADP+ <=> 4-Phospho-L-aspartate + NADPH + H+ (R02291, EC 1.2.1.11). Catalysed by aspartate-semialdehyde dehydrogenase: GO620_013860.
Step 3: L-Aspartate 4-semialdehyde => L-Homoserine. L-Homoserine + NAD+ <=> L-Aspartate 4-semialdehyde + NADH + H+ (R01773, EC 1.1.1.3). Catalysed by bifunctional aspartokinase / homoserine dehydrogenase 1: thrA. Alternatively: L-Homoserine + NADP+ <=> L-Aspartate 4-semialdehyde + NADPH + H+ (R01775, EC 1.1.1.3). Catalysed by bifunctional aspartokinase / homoserine dehydrogenase 1: thrA.
Step 4: L-Homoserine => O-Phospho-L-homoserine. ATP + L-Homoserine <=> ADP + O-Phospho-L-homoserine (R01771, EC 2.7.1.39). Catalysed by homoserine kinase: GO620_015110.
Step 5: O-Phospho-L-homoserine => L-Threonine. O-Phospho-L-homoserine + H2O <=> L-Threonine + Orthophosphate (R01466, EC 4.2.3.1). Catalysed by threonine synthase: thrC (GO620_015335).

[Pentose phosphate pathway, non-oxidative phase, fructose-6P => ribose-5P (module M00007, complete in this genome)]
Step 1: D-Fructose 6-phosphate + D-Glyceraldehyde 3-phosphate <=> D-Erythrose 4-phosphate + D-Xylulose 5-phosphate (R01067, EC 2.2.1.1). Catalysed by transketolase: tkt (GO620_015655).
Step 2: D-Erythrose 4-phosphate + D-Fructose 6-phosphate <=> Sedoheptulose 7-phosphate + D-Glyceraldehyde 3-phosphate. Sedoheptulose 7-phosphate + D-Glyceraldehyde 3-phosphate <=> D-Erythrose 4-phosphate + D-Fructose 6-phosphate (R08575, EC 2.2.1.2). Catalysed by transaldolase: tal (GO620_007175), tal (GO620_015645).
Step 3: Sedoheptulose 7-phosphate + D-Glyceraldehyde 3-phosphate <=> D-Ribose 5-phosphate + D-Xylulose 5-phosphate (R01641, EC 2.2.1.1). Catalysed by transketolase: tkt.
Step 4: D-Xylulose 5-phosphate <=> D-Ribulose 5-phosphate. D-Ribulose 5-phosphate <=> D-Xylulose 5-phosphate (R01529, EC 5.1.3.1). Catalysed by ribulose-phosphate 3-epimerase: GO620_006980.
Step 5: D-Ribulose 5-phosphate <=> D-Ribose 5-phosphate. D-Ribose 5-phosphate <=> D-Ribulose 5-phosphate (R01056, EC 5.3.1.6). Catalysed by ribose 5-phosphate isomerase B: rpiB (GO620_011635), GO620_015650.

[Citrate cycle, first carbon oxidation, oxaloacetate => 2-oxoglutarate (module M00010, complete in this genome)]
Step 1: Oxaloacetate + Acetyl-CoA => Citrate. Citrate + CoA <=> Acetyl-CoA + H2O + Oxaloacetate (R00351, EC 2.3.3.1). Catalysed by citrate synthase: GO620_009095.
Step 2: Citrate => Isocitrate. Citrate <=> cis-Aconitate + H2O (R01325, EC 4.2.1.3). Catalysed by aconitate hydratase: GO620_014320. Then: Isocitrate <=> cis-Aconitate + H2O (R01900, EC 4.2.1.3). Catalysed by aconitate hydratase: GO620_014320. Alternatively: Citrate <=> Isocitrate (R01324, EC 4.2.1.3). Catalysed by aconitate hydratase: GO620_014320.
Step 3: Isocitrate => 2-Oxoglutarate. Isocitrate + NADP+ <=> Oxalosuccinate + NADPH + H+ (R01899, EC 1.1.1.42). Catalysed by isocitrate dehydrogenase: GO620_010440. Then: Oxalosuccinate <=> 2-Oxoglutarate + CO2 (R00268, EC 1.1.1.42). Catalysed by isocitrate dehydrogenase: GO620_010440. Alternatively: Isocitrate + NADP+ <=> 2-Oxoglutarate + CO2 + NADPH + H+ (R00267, EC 1.1.1.42). Catalysed by isocitrate dehydrogenase: GO620_010440.

[Cysteine biosynthesis, homocysteine + serine => cysteine (module M00338, complete in this genome)]
Step 1: L-Serine + L-Homocysteine => L-Cystathionine. L-Serine + L-Homocysteine <=> L-Cystathionine + H2O (R01290, EC 4.2.1.22). Catalysed by cystathionine beta-synthase: GO620_004130.
Step 2: L-Cystathionine => L-Cysteine. L-Cystathionine + H2O <=> L-Cysteine + Ammonia + 2-Oxobutanoate (R01001, EC 4.4.1.1). Catalysed by cystathionine gamma-lyase: GO620_005965.

[Lysine biosynthesis, succinyl-DAP pathway, aspartate => lysine (module M00016, partly present)]
Step 1: L-Aspartate => 4-Phospho-L-aspartate. Reaction R00480 (GO620_004940, GO620_007470, thrA), as in step 1 of module M00018.
Step 2: 4-Phospho-L-aspartate => L-Aspartate 4-semialdehyde. Reaction R02291 (GO620_013860), as in step 2 of module M00018.
Step 3: L-Aspartate 4-semialdehyde => (2S,4S)-4-Hydroxy-2,3,4,5-tetrahydrodipicolinate. L-Aspartate 4-semialdehyde + Pyruvate <=> (2S,4S)-4-Hydroxy-2,3,4,5-tetrahydrodipicolinate + H2O (R10147, EC 4.3.3.7). Catalysed by 4-hydroxy-tetrahydrodipicolinate synthase: GO620_011025.
Step 4: (2S,4S)-4-Hydroxy-2,3,4,5-tetrahydrodipicolinate => 2,3,4,5-Tetrahydrodipicolinate. 2,3,4,5-Tetrahydrodipicolinate + NAD+ + H2O <=> (2S,4S)-4-Hydroxy-2,3,4,5-tetrahydrodipicolinate + NADH + H+ (R04198, EC 1.17.1.8). Catalysed by 4-hydroxy-tetrahydrodipicolinate reductase: dapB (GO620_008875). Alternatively: 2,3,4,5-Tetrahydrodipicolinate + NADP+ + H2O <=> (2S,4S)-4-Hydroxy-2,3,4,5-tetrahydrodipicolinate + NADPH + H+ (R04199, EC 1.17.1.8). Catalysed by 4-hydroxy-tetrahydrodipicolinate reductase: dapB.
Step 5: 2,3,4,5-Tetrahydrodipicolinate => N-Succinyl-2-L-amino-6-oxoheptanedioate. Succinyl-CoA + 2,3,4,5-Tetrahydrodipicolinate + H2O <=> CoA + N-Succinyl-2-L-amino-6-oxoheptanedioate (R04365, EC 2.3.1.117). Catalysed by 2,3,4,5-tetrahydropyridine-2,6-dicarboxylate N-succinyltransferase: GO620_008590.
Step 6: N-Succinyl-2-L-amino-6-oxoheptanedioate => N-Succinyl-LL-2,6-diaminoheptanedioate. N-Succinyl-LL-2,6-diaminoheptanedioate + 2-Oxoglutarate <=> N-Succinyl-2-L-amino-6-oxoheptanedioate + L-Glutamate (R04475, EC 2.6.1.17). Catalysed by acetylornithine/N-succinyldiaminopimelate aminotransferase: GO620_006780.
Step 7: N-Succinyl-LL-2,6-diaminoheptanedioate => LL-2,6-Diaminoheptanedioate. Reaction R02734. No gene is listed for this step.
Step 8: LL-2,6-Diaminoheptanedioate <=> meso-2,6-Diaminoheptanedioate (R02735, EC 5.1.1.7). Catalysed by diaminopimelate epimerase: GO620_014715.
Step 9: meso-2,6-Diaminoheptanedioate => L-Lysine. meso-2,6-Diaminoheptanedioate <=> L-Lysine + CO2 (R00451, EC 4.1.1.20). Catalysed by diaminopimelate decarboxylase: GO620_001910, lysA (GO620_004945).

[Methionine biosynthesis, aspartate => homoserine => methionine (module M00017, partly present)]
Step 1: L-Aspartate => 4-Phospho-L-aspartate. Reaction R00480 (GO620_004940, GO620_007470, thrA), as in step 1 of module M00018.
Step 2: 4-Phospho-L-aspartate => L-Aspartate 4-semialdehyde. Reaction R02291 (GO620_013860), as in step 2 of module M00018.
Step 3: L-Aspartate 4-semialdehyde => L-Homoserine. Reaction R01773 (thrA), as in step 3 of module M00018. Alternatively: Reaction R01775 (thrA), as in step 3 of module M00018.
Step 4: L-Homoserine => O-Succinyl-L-homoserine. Succinyl-CoA + L-Homoserine <=> CoA + O-Succinyl-L-homoserine (R01777, EC 2.3.1.46). Catalysed by homoserine O-acetyltransferase/O-succinyltransferase: metX (GO620_006885).
Step 5: O-Succinyl-L-homoserine => L-Cystathionine. O-Succinyl-L-homoserine + L-Cysteine <=> L-Cystathionine + Succinate (R03260, EC 2.5.1.48). Catalysed by cystathionine gamma-synthase: GO620_006875.
Step 6: From the product of step 3: L-Homoserine => O-Phospho-L-homoserine. Reaction R01771 (GO620_015110), as in step 4 of module M00018.
Step 7: O-Phospho-L-homoserine => L-Cystathionine. Reaction R13363. No gene is listed for this step.
Step 8: L-Cystathionine => L-Homocysteine. Reaction R01286. No gene is listed for this step.
Step 9: L-Homocysteine => L-Methionine. 5-Methyltetrahydrofolate + L-Homocysteine <=> Tetrahydrofolate + L-Methionine (R00946, EC 2.1.1.13). Catalysed by 5-methyltetrahydrofolate--homocysteine methyltransferase: metH (GO620_012680).

[Arginine biosynthesis, glutamate => acetylcitrulline => arginine (module M00845, partly present)]
Step 1: L-Glutamate => N-Acetyl-L-glutamate. Reaction R00259. No gene is listed for this step.
Step 2: N-Acetyl-L-glutamate => N-Acetyl-L-glutamate 5-phosphate. ATP + N-Acetyl-L-glutamate <=> ADP + N-Acetyl-L-glutamate 5-phosphate (R02649, EC 2.7.2.8). Catalysed by acetylglutamate kinase: argB (GO620_006810).
Step 3: N-Acetyl-L-glutamate 5-phosphate => N-Acetyl-L-glutamate 5-semialdehyde. N-Acetyl-L-glutamate 5-semialdehyde + Orthophosphate + NADP+ <=> N-Acetyl-L-glutamate 5-phosphate + NADPH + H+ (R03443, EC 1.2.1.38). Catalysed by N-acetyl-gamma-glutamyl-phosphate reductase: GO620_006775.
Step 4: N-Acetyl-L-glutamate 5-semialdehyde => N-Acetylornithine. N-Acetylornithine + 2-Oxoglutarate <=> N-Acetyl-L-glutamate 5-semialdehyde + L-Glutamate (R02283, EC 2.6.1.11). Catalysed by acetylornithine/N-succinyldiaminopimelate aminotransferase: GO620_006780.
Step 5: N-Acetylornithine + Carbamoyl phosphate => N-Acetyl-L-citrulline. Reaction R07245. No gene is listed for this step.
Step 6: N-Acetyl-L-citrulline => L-Citrulline. N-Acetyl-L-citrulline + H2O <=> Acetate + L-Citrulline (R09107, EC 3.5.1.16). Catalysed by acetylornithine deacetylase: GO620_010770.
Step 7: L-Citrulline + L-Aspartate => N-(L-Arginino)succinate. ATP + L-Citrulline + L-Aspartate <=> AMP + Diphosphate + N-(L-Arginino)succinate (R01954, EC 6.3.4.5). Catalysed by argininosuccinate synthase: GO620_006765.
Step 8: N-(L-Arginino)succinate => L-Arginine + Fumarate. N-(L-Arginino)succinate <=> Fumarate + L-Arginine (R01086, EC 4.3.2.1). Catalysed by argininosuccinate lyase: argH (GO620_010800).

[Shikimate pathway, phosphoenolpyruvate + erythrose-4P => chorismate (module M00022, partly present)]
Step 1: Phosphoenolpyruvate + D-Erythrose 4-phosphate => 2-Dehydro-3-deoxy-D-arabino-heptonate 7-phosphate. Reaction R01826. No gene is listed for this step.
Step 2: 2-Dehydro-3-deoxy-D-arabino-heptonate 7-phosphate => 3-Dehydroquinate. 2-Dehydro-3-deoxy-D-arabino-heptonate 7-phosphate <=> 3-Dehydroquinate + Orthophosphate (R03083, EC 4.2.3.4). Catalysed by 3-dehydroquinate synthase: aroB (GO620_008220).
Step 3: 3-Dehydroquinate => 3-Dehydroshikimate. 3-Dehydroquinate <=> 3-Dehydroshikimate + H2O (R03084, EC 4.2.1.10). Catalysed by 3-dehydroquinate dehydratase II: aroQ (GO620_006600).
Step 4: 3-Dehydroshikimate => Shikimate. Reaction R02413. No gene is listed for this step.
Step 5: Shikimate => Shikimate 3-phosphate. ATP + Shikimate <=> ADP + Shikimate 3-phosphate (R02412, EC 2.7.1.71). Catalysed by shikimate kinase: GO620_014110.
Step 6: Shikimate 3-phosphate => 5-O-(1-Carboxyvinyl)-3-phosphoshikimate. Phosphoenolpyruvate + Shikimate 3-phosphate <=> Orthophosphate + 5-O-(1-Carboxyvinyl)-3-phosphoshikimate (R03460, EC 2.5.1.19). Catalysed by 3-phosphoshikimate 1-carboxyvinyltransferase: aroA (GO620_008445).
Step 7: 5-O-(1-Carboxyvinyl)-3-phosphoshikimate => Chorismate. 5-O-(1-Carboxyvinyl)-3-phosphoshikimate <=> Chorismate + Orthophosphate (R01714, EC 4.2.3.5). Catalysed by chorismate synthase: aroC (GO620_003315).

[Phenylalanine biosynthesis, chorismate => phenylpyruvate => phenylalanine (module M00024, partly present)]
Step 1: Chorismate <=> Prephenate (R01715, EC 5.4.99.5). Catalysed by chorismate mutase: GO620_008440.
Step 2: Prephenate => Phenylpyruvate. Prephenate <=> Phenylpyruvate + H2O + CO2 (R01373, EC 4.2.1.51). Catalysed by prephenate dehydratase: GO620_008435.
Step 3: Phenylpyruvate => L-Phenylalanine. L-Phenylalanine + 2-Oxoglutarate <=> Phenylpyruvate + L-Glutamate (R00694, EC 2.6.1.1, 2.6.1.9). Catalysed by aspartate aminotransferase: GO620_003250, GO620_007595, GO620_015060; histidinol-phosphate aminotransferase: hisC.

[Tyrosine biosynthesis, chorismate => HPP => tyrosine (module M00025, partly present)]
Step 1: Chorismate => Prephenate. Reaction R01715 (GO620_008440), as in step 1 of module M00024.
Step 2: Prephenate => 3-(4-Hydroxyphenyl)pyruvate. Prephenate + NADP+ <=> 3-(4-Hydroxyphenyl)pyruvate + CO2 + NADPH + H+ (R01730, EC 1.3.1.13). Catalysed by prephenate dehydrogenase (NADP+): GO620_010080.
Step 3: 3-(4-Hydroxyphenyl)pyruvate => L-Tyrosine. L-Tyrosine + 2-Oxoglutarate <=> 3-(4-Hydroxyphenyl)pyruvate + L-Glutamate (R00734, EC 2.6.1.1, 2.6.1.9). Catalysed by aspartate aminotransferase: GO620_003250, GO620_007595, GO620_015060; histidinol-phosphate aminotransferase: hisC.

[Isoleucine biosynthesis, pyruvate => 2-oxobutanoate (module M00535, partly present)]
Step 1: Pyruvate => (R)-2-Methylmalate. Reaction R07399. No gene is listed for this step.
Step 2: (R)-2-Methylmalate => 2-Methylmaleate. (R)-2-Methylmalate <=> 2-Methylmaleate + H2O (R03896, EC 4.2.1.35). Catalysed by 3-isopropylmalate/(R)-2-methylmalate dehydratase large subunit: leuC (GO620_013095); 3-isopropylmalate/(R)-2-methylmalate dehydratase small subunit: leuD (GO620_013100).
Step 3: 2-Methylmaleate => D-erythro-3-Methylmalate. 2-Methylmaleate + H2O <=> D-erythro-3-Methylmalate (R03898, EC 4.2.1.35). Catalysed by 3-isopropylmalate/(R)-2-methylmalate dehydratase large subunit: leuC; 3-isopropylmalate/(R)-2-methylmalate dehydratase small subunit: leuD.
Step 4: D-erythro-3-Methylmalate => 2-Oxobutanoate. 2-Oxobutanoate + CO2 + NADH + H+ <=> D-erythro-3-Methylmalate + NAD+ (R00994, EC 1.1.1.85). Catalysed by 3-isopropylmalate dehydrogenase: leuB (GO620_013105).

[Serine biosynthesis, glycerate-3P => serine (module M00020, partly present)]
Step 1: 3-Phospho-D-glycerate <=> 3-Phosphonooxypyruvate. 3-Phospho-D-glycerate + NAD+ <=> 3-Phosphonooxypyruvate + NADH + H+ (R01513, EC 1.1.1.95). Catalysed by D-3-phosphoglycerate dehydrogenase / 2-oxoglutarate reductase: GO620_006970, GO620_011250, GO620_011885.
Step 2: 3-Phosphonooxypyruvate <=> O-Phospho-L-serine. O-Phospho-L-serine + 2-Oxoglutarate <=> 3-Phosphonooxypyruvate + L-Glutamate (R04173, EC 2.6.1.52). Catalysed by phosphoserine aminotransferase: serC (GO620_006975).
Step 3: O-Phospho-L-serine => L-Serine. Reaction R00582. No gene is listed for this step.

[Formaldehyde assimilation, ribulose monophosphate pathway (module M00345, partly present)]
Step 1: D-Ribulose 5-phosphate + Formaldehyde <=> D-arabino-Hex-3-ulose 6-phosphate. Reaction R05338. No gene is listed for this step.
Step 2: D-arabino-Hex-3-ulose 6-phosphate <=> D-Fructose 6-phosphate. Reaction R05339. No gene is listed for this step.
Step 3: D-Fructose 6-phosphate <=> D-Fructose 1,6-bisphosphate. ATP + D-Fructose 6-phosphate <=> ADP + D-Fructose 1,6-bisphosphate (R00756, EC 2.7.1.11). Catalysed by 6-phosphofructokinase 1: pfkA (GO620_002965), pfkA (GO620_014060).
Step 4: D-Fructose 1,6-bisphosphate <=> D-Glyceraldehyde 3-phosphate. D-Fructose 1,6-bisphosphate <=> Glycerone phosphate + D-Glyceraldehyde 3-phosphate (R01068, EC 4.1.2.13). Catalysed by fructose-bisphosphate aldolase, class II: fbaA (GO620_004850); fructose-bisphosphate aldolase, class I: GO620_010945.

[Further reactions]
- L-Threonine => 2-Oxobutanoate. L-Threonine <=> 2-Oxobutanoate + Ammonia (R00996, EC 4.3.1.19). Catalysed by threonine dehydratase: ilvA (GO620_013120).
- L-Methionine => S-Adenosyl-L-methionine. Orthophosphate + Diphosphate + S-Adenosyl-L-methionine <=> ATP + L-Methionine + H2O (R00177, EC 2.5.1.6). Catalysed by S-adenosylmethionine synthetase: GO620_016085.
- N-Acetylornithine => L-Ornithine. N-Acetylornithine + H2O <=> Acetate + L-Ornithine (R00669, EC 3.5.1.16). Catalysed by acetylornithine deacetylase: GO620_010770.
- (S)-1-Pyrroline-5-carboxylate => L-Proline. L-Proline + NADP+ <=> (S)-1-Pyrroline-5-carboxylate + NADPH + H+ (R01251, EC 1.5.1.2). Catalysed by pyrroline-5-carboxylate reductase: proC (GO620_006815).
- L-Arogenate => L-Phenylalanine. L-Arogenate <=> L-Phenylalanine + H2O + CO2 (R00691, EC 4.2.1.51). Catalysed by prephenate dehydratase: GO620_008435.
- D-Ribose 5-phosphate => 5-Phospho-alpha-D-ribose 1-diphosphate. ATP + D-Ribose 5-phosphate <=> AMP + 5-Phospho-alpha-D-ribose 1-diphosphate (R01049, EC 2.7.6.1). Catalysed by ribose-phosphate pyrophosphokinase: GO620_010580.
- 3-Methyl-2-oxobutanoic acid => alpha-Isopropylmalate. alpha-Isopropylmalate + CoA <=> Acetyl-CoA + 3-Methyl-2-oxobutanoic acid + H2O (R01213, EC 2.3.3.13). Catalysed by 2-isopropylmalate synthase: GO620_013115.
- alpha-Isopropylmalate => (2R,3S)-3-Isopropylmalate. (2R,3S)-3-Isopropylmalate <=> alpha-Isopropylmalate (R10170, EC 4.2.1.33). Catalysed by 3-isopropylmalate/(R)-2-methylmalate dehydratase large subunit: leuC; 3-isopropylmalate/(R)-2-methylmalate dehydratase small subunit: leuD.
- (2R,3S)-3-Isopropylmalate => 4-Methyl-2-oxopentanoate. (2R,3S)-3-Isopropylmalate + NAD+ <=> 4-Methyl-2-oxopentanoate + CO2 + NADH + H+ (R10052, EC 1.1.1.85). Catalysed by 3-isopropylmalate dehydrogenase: leuB.
- L-Aspartate <=> Oxaloacetate. L-Aspartate + 2-Oxoglutarate <=> Oxaloacetate + L-Glutamate (R00355, EC 2.6.1.1). Catalysed by aspartate aminotransferase: GO620_003250, GO620_007595, GO620_015060.
- L-Glutamate => L-Glutamine. ATP + L-Glutamate + Ammonia <=> ADP + Orthophosphate + L-Glutamine (R00253, EC 6.3.1.2). Catalysed by glutamine synthetase: GO620_005900, GO620_006035.
- L-Glutamine => L-Glutamate. 2 L-Glutamate + NADP+ <=> L-Glutamine + 2-Oxoglutarate + NADPH + H+ (R00114, EC 1.4.1.13). Catalysed by glutamate synthase (NADPH) large chain: gltB (GO620_006200); glutamate synthase (NADPH) small chain: GO620_006205.
- L-Threonine <=> Glycine. L-Threonine <=> Glycine + Acetaldehyde (R00751, EC 4.1.2.48). Catalysed by threonine aldolase: GO620_004040.
- Glycine <=> L-Serine. 5,10-Methylenetetrahydrofolate + Glycine + H2O <=> Tetrahydrofolate + L-Serine (R00945, EC 2.1.2.1). Catalysed by glycine hydroxymethyltransferase: GO620_011495.
- L-Serine => Pyruvate. L-Serine <=> Pyruvate + Ammonia (R00220, EC 4.3.1.17, 4.3.1.19). Catalysed by L-serine dehydratase: GO620_011335; threonine dehydratase: ilvA.
- (S)-1-Pyrroline-5-carboxylate => L-Proline. L-Proline + NAD+ <=> (S)-1-Pyrroline-5-carboxylate + NADH + H+ (R01248, EC 1.5.1.2). Catalysed by pyrroline-5-carboxylate reductase: proC.
- L-Phenylalanine => L-Tyrosine. Tetrahydrobiopterin + L-Phenylalanine + Oxygen <=> Dihydrobiopterin + L-Tyrosine + H2O (R01795, EC 1.14.16.1). Catalysed by phenylalanine-4-hydroxylase: GO620_017090.
- L-Histidinol => L-Histidine. L-Histidinol + 2 NAD+ + H2O <=> L-Histidine + 2 NADH + 2 H+ (R01158, EC 1.1.1.23). Catalysed by histidinol dehydrogenase: hisD.
- L-Leucine <=> 4-Methyl-2-oxopentanoate. L-Leucine + 2-Oxoglutarate <=> 4-Methyl-2-oxopentanoate + L-Glutamate (R01090, EC 2.6.1.42). Catalysed by branched-chain amino acid aminotransferase: GO620_009570, GO620_011275.

[Modules complete in this genome]
- Valine/isoleucine biosynthesis, pyruvate => valine / 2-oxobutanoate => isoleucine (M00019)
- Tryptophan biosynthesis, chorismate => tryptophan (M00023)
- Histidine biosynthesis, PRPP => histidine (M00026)
- Cysteine biosynthesis, homocysteine + serine => cysteine (M00338)
- Citrate cycle, first carbon oxidation, oxaloacetate => 2-oxoglutarate (M00010)
- Glycolysis, core module involving three-carbon compounds (M00002)
- PRPP biosynthesis, ribose-5P => PRPP (M00005)
- Pentose phosphate pathway, non-oxidative phase, fructose-6P => ribose-5P (M00007)
- Threonine biosynthesis, aspartate => homoserine => threonine (M00018)
- Isoleucine biosynthesis, threonine => 2-oxobutanoate => isoleucine (M00570)
- Leucine biosynthesis, 2-oxoisovalerate => 2-oxoisocaproate (M00432)
